Path2Models BMID000000141222: Isoquinoline alkaloid biosynthesis
Organism: Geobacillus sp. (strain Y412MC61)
3 reactions and 3 genes.
The model assigns no subsystems; reactions are grouped by the KEGG pathway of their KEGG reaction, so a group may be only a fragment of its pathway. Arrows are two-way because the pipeline did not curate directions.

reaction | equation | compartment | EC | gene rule | PMID
MNXR222_i: 4-(2-Aminoethyl)-1,2-benzenediol:oxygen oxidoreductase(deaminating)(flavin-containing) | H2O + dopamine + dioxygen <-> 3,4-dihydroxyphenylacetaldehyde + NH4(+) + hydrogen peroxide | intracellular | 1.4.3.21, 1.4.3.4, 1.4.3.6, 1.4.9.2 | GYMC61_1150 | -
MNXR14134_i: L-Tyrosine:oxygen oxidoreductase (deaminating) | H(+) + H2O + dioxygen + L-tyrosine zwitterion <-> H(+) + NH4(+) + 3-(4-hydroxyphenyl)pyruvate + hydrogen peroxide | intracellular | 1.4.3.2 | GYMC61_0482 or GYMC61_0507 | -
MNXR32524_i: L-tyrosine:2-oxoglutarate aminotransferase | 2-oxoglutarate + L-tyrosine zwitterion <-> 3-(4-hydroxyphenyl)pyruvate + L-glutamate | intracellular | 2.6.1.1, 2.6.1.5, 2.6.1.57, 2.6.1.9 | GYMC61_0507 or GYMC61_0482 | -

Genes: GYMC61_1150, GYMC61_0507, GYMC61_0482